Pathway: beta-Alanine metabolism - Francisella tularensis subsp. tularensis TI0902
KEGG pathway ftt00410
Organism: Francisella tularensis subsp. tularensis TI0902 (Prokaryotes > Bacteria > other Gammaproteobacteria > Francisella)
Projected from a reference pathway through KEGG orthologs, so not all of it need apply to this organism.
Class: Metabolism > Metabolism of other amino acids

Reactions:
* beta-Alanine => Pantothenate. ATP + (R)-Pantoate + beta-Alanine <=> AMP + Diphosphate + Pantothenate (R02473, EC 6.3.2.1). Catalysed by pantoate--beta-alanine ligase: panC (FTV_1329).
* L-Aspartate => beta-Alanine. L-Aspartate <=> beta-Alanine + CO2 (R00489, EC 4.1.1.11, 4.1.1.15). Catalysed by aspartate 1-decarboxylase: panD (FTV_1330); glutamate decarboxylase: gad (FTV_1640).
